# Cardiolipin Biosynthesis CL(13:0/i-15:0/21:0/24:0) (SMP0197839)

Organism: Homo sapiens
Category: Metabolite Pathway / Metabolic

## Summary
Cardiolipin (CL) is an important component of the inner mitochondrial membrane where it constitutes about 20% of the total lipid composition. It is essential for the optimal function of numerous enzymes that are involved in mitochondrial energy metabolism (Wikipedia). Cardiolipin biosynthesis occurs mainly in the mitochondria, but there also exists an alternative synthesis route for CDP-diacylglycerol that takes place in the endoplasmic reticulum. This second route may supplement this pathway. All membrane-localized enzymes are coloured dark green in the image. First, dihydroxyacetone phosphate (or glycerone phosphate) from glycolysis is used by the cytosolic enzyme glycerol-3-phosphate dehydrogenase [NAD(+)] to synthesize sn-glycerol 3-phosphate. Second, the mitochondrial outer membrane enzyme glycerol-3-phosphate acyltransferase esterifies an acyl-group to the sn-1 position of sn-glycerol 3-phosphate to form 1-acyl-sn-glycerol 3-phosphate (lysophosphatidic acid or LPA). Third, the enzyme 1-acyl-sn-glycerol-3-phosphate acyltransferase converts LPA into phosphatidic acid (PA or 1,2-diacyl-sn-glycerol 3-phosphate) by esterifying an acyl-group to the sn-2 position of the glycerol backbone. PA is then transferred to the inner mitochondrial membrane to continue cardiolipin synthesis. Fourth, magnesium-dependent phosphatidate cytidylyltransferase catalyzes the conversion of PA into CDP-diacylglycerol. Fifth, CDP-diacylglycerol--glycerol-3-phosphate 3-phosphatidyltransferase synthesizes phosphatidylglycerophosphate (PGP). Sixth, phosphatidylglycerophosphatase and protein-tyrosine phosphatase dephosphorylates PGP to form phosphatidylglycerol (PG). Last, cardiolipin synthase catalyzes the synthesis of cardiolipin by transferring a phosphatidyl group from a second CDP-diacylglycerol to PG. It requires a divalent metal cation cofactor.

## References
PMID 16678169, PMID 21173190, PMID 22409430, PMID 16460752, PMID 24549054, PMID 7772607, PMID 14702039, PMID 17974005